Fatty Acid Degradation in Bacteroides sp. An19 & An51A & An269 & An279 & CAG:702 (metagenomic species pangenome msp_0349)
Subsystem of Gut microbiome atlas model msp_0349, a genome-scale metabolic model of Bacteroides sp. An19 & An51A & An269 & An279 & CAG:702 (metagenomic species pangenome msp_0349). It holds 10 reactions.
The model file names no subsystems; reactions are grouped by the subsystem or pathway that their identifiers have in BiGG, VMH, KEGG or MetaCyc, so a group may be only a fragment of its pathway.

1. Palmitoyl-CoA:oxygen 2-oxidoreductase (rxn00946), EC 1.3.3.6, 1.3.99.3, 1.3.99.13, 1.3.99.-
   FADH2 + (2E)-Hexadecenoyl-CoA => FAD + Palmitoyl-CoA  (cytosol)

2. (S)-3-Hydroxybutanoyl-CoA hydro-lyase (rxn02167), EC 4.2.1.17
   (S)-3-Hydroxybutyryl-CoA <=> H2O + Crotonyl-CoA  (cytosol)

3. Butanoyl-CoA:oxygen 2-oxidoreductase (rxn00872), EC 1.3.3.6, 1.3.99.2, 1.3.99.3, 1.3.99.-
   Crotonyl-CoA + FADH2 => FAD + Butyryl-CoA  (cytosol)

4. Octanoyl-CoA:oxygen 2-oxidoreductase (rxn02679), EC 1.3.3.6, 1.3.99.3, 1.3.99.13, 1.3.99.-
   FADH2 + (2E)-Octenoyl-CoA => FAD + Octanoyl-CoA  (cytosol)

5. Lauroyl-CoA:(acceptor) 2,3-oxidoreductase (rxn02720), EC 1.3.3.6, 1.3.99.3, 1.3.99.13, 1.3.99.-
   FADH2 + (2E)-Dodecenoyl-CoA => FAD + Lauroyl-CoA  (cytosol)

6. Tetradecanoyl-CoA:(acceptor) 2,3-oxidoreductase (rxn02803), EC 1.3.3.6, 1.3.99.3, 1.3.99.13, 1.3.99.-
   FADH2 + (2E)-Tetradecenoyl-CoA => FAD + Myristoyl-CoA  (cytosol)

7. Hexanoyl-CoA:(acceptor) 2,3-oxidoreductase (rxn03251), EC 1.3.3.6, 1.3.99.2, 1.3.99.3, 1.3.99.13, 1.3.99.-
   FADH2 + (2E)-Hexenoyl-CoA => FAD + Hexanoyl-CoA  (cytosol)

8. Decanoyl-CoA:(acceptor) 2,3-oxidoreductase (rxn03253), EC 1.3.3.6, 1.3.99.3, 1.3.99.13, 1.3.99.-
   FADH2 + (2E)-Decenoyl-CoA => FAD + Decanoyl-CoA  (cytosol)

9. primary_alcohol:NAD+ oxidoreductase (rxn05871), EC 1.1.1.1, 1.1.1.71
   NADH + H+ + RCHO => NAD + 1-Alcohol  (cytosol)

10. Rubredoxin:NAD+ oxidoreductase (rxn06071), EC 1.18.1.1, 1.18.1.4
   NAD + Reduced rubredoxin <=> NADH + H+ + Oxidized rubredoxin  (cytosol)